Gut microbiome atlas model msp_0844c: Citrate cycle (TCA cycle)
Organism: Campylobacter concisus 2 (metagenomic species pangenome msp_0844c)
10 reactions.
The model file names no subsystems; reactions are grouped by the subsystem or pathway that their identifiers have in BiGG, VMH, KEGG or MetaCyc, so a group may be only a fragment of its pathway.

1. Oxalosuccinate:NADP+ oxidoreductase (decarboxylating) (rxn00199), EC 1.1.1.42
   H+ + Oxalosuccinate => CO2 + 2-Oxoglutarate  (cytosol)

2. 2-oxoglutarate:ferredoxin oxidoreductase (decarboxylating) (rxn14048), EC 1.2.7.3
   CoA + 2-Oxoglutarate + 2 Oxidizedferredoxin => CO2 + 2 H+ + Succinyl-CoA + 2 Reducedferredoxin  (cytosol)

3. (S)-malate:NAD+ oxidoreductase (rxn00248), EC 1.1.1.37
   NAD + L-Malate <=> NADH + Oxaloacetate + H+  (cytosol)

4. Pyruvate:carbon-dioxide ligase (ADP-forming) (rxn00250), EC 6.4.1.1
   ATP + Pyruvate + H2CO3 <=> ADP + Phosphate + Oxaloacetate + H+  (cytosol)

5. Citrate oxaloacetate-lyase ((pro-3S)-CH2COO- -> acetyl-CoA) (rxn00256), EC 2.3.3.1, 2.3.3.3, 4.1.3.7
   H2O + Acetyl-CoA + Oxaloacetate => CoA + H+ + Citrate  (cytosol)

6. citrate hydro-lyase (rxn00974), EC 4.2.1.3, 4.2.1.4
   Citrate <=> H2O + cis-Aconitate  (cytosol)

7. isocitrate hydro-lyase (rxn01388), EC 4.2.1.3
   Isocitrate <=> H2O + cis-Aconitate  (cytosol)

8. (S)-Malate hydro-lyase (rxn00799), EC 4.2.1.2
   L-Malate <=> H2O + Fumarate  (cytosol)

9. Succinate:ubiquinone oxidoreductase (rxn06109), EC 1.3.5.1
   Succinate + Q <=> Fumarate + QH2  (cytosol)

10. Isocitrate:NADP+ oxidoreductase (decarboxylating) (rxn01387), EC 1.1.1.42
   NADPH + H+ + Oxalosuccinate => NADP + Isocitrate  (cytosol)